Alanine, aspartate and glutamate metabolism in Roseiflexus castenholzii DSM 13941
Subsystem of KBase model GCF_000017805.1, a genome-scale metabolic model of Roseiflexus castenholzii DSM 13941. It holds 14 reactions and 22 genes.
The model file names no subsystems; reactions are grouped by the subsystem or pathway that their identifiers have in BiGG, VMH, KEGG or MetaCyc, so a group may be only a fragment of its pathway.

1. (S)-1-pyrroline-5-carboxylate:NAD+ oxidoreductase, EC 1.5.1.12
   2 H2O + NAD + 1-Pyrroline-5-carboxylate ⇌ NADH + L-Glutamate + H+  (cytosol)
   Genes: RCAS_RS11885
   KEGG R00707

2. L-glutamine:D-fructose-6-phosphate isomerase (deaminating), EC 2.6.1.16
   L-Glutamine + D-fructose-6-phosphate ⇌ L-Glutamate + D-Glucosamine phosphate  (cytosol)
   Genes: RCAS_RS06145
   KEGG R00768

3. L-Glutamate:NAD+ oxidoreductase (deaminating), EC 1.4.1.2, 1.4.1.3, 1.4.1.4
   H2O + NAD + L-Glutamate ⇌ NADH + NH3 + 2-Oxoglutarate + H+  (cytosol)
   Genes: RCAS_RS10305 and RCAS_RS03740
   KEGG R00243

4. L-Glutamate:NADP+ oxidoreductase (deaminating), EC 1.4.1.3, 1.4.1.4
   H2O + NADP + L-Glutamate ⇌ NADPH + NH3 + 2-Oxoglutarate + H+  (cytosol)
   Genes: RCAS_RS10305 and RCAS_RS03740
   KEGG R00248

5. L-Aspartate:2-oxoglutarate aminotransferase, EC 2.6.1.1
   2-Oxoglutarate + L-Aspartate ⇌ L-Glutamate + Oxaloacetate  (cytosol)
   Genes: RCAS_RS19325 and RCAS_RS06160
   KEGG R00355

6. L-Glutamate:ammonia ligase (ADP-forming), EC 6.3.1.2
   ATP + NH3 + L-Glutamate → ADP + Phosphate + L-Glutamine + H+  (cytosol)
   Genes: RCAS_RS11680 or (RCAS_RS09755 and RCAS_RS12855 and RCAS_RS17985)
   KEGG R00253

7. L-aspartate:L-glutamine amido-ligase (AMP-forming), EC 6.3.5.4
   H2O + ATP + L-Aspartate + L-Glutamine → PPi + AMP + L-Glutamate + 2 H+ + L-Asparagine  (cytosol)
   Genes: RCAS_RS04060 and RCAS_RS02520 and RCAS_RS03950 and RCAS_RS15580 and RCAS_RS12045
   KEGG R00578

8. L-Glutamate:NADP+ oxidoreductase (transaminating), EC 1.4.1.13
   NADP + 2 L-Glutamate ⇌ NADPH + 2-Oxoglutarate + L-Glutamine + H+  (cytosol)
   Genes: RCAS_RS09765
   KEGG R00114

9. L-Glutamine amidohydrolase, EC 3.5.1.2, 3.5.1.38, 6.3.5.4
   H2O + L-Glutamine → NH3 + L-Glutamate  (cytosol)
   Genes: RCAS_RS11365
   KEGG R00256

10. L-Asparagine amidohydrolase, EC 3.5.1.1, 3.5.1.38
   H2O + L-Asparagine → NH3 + L-Aspartate  (cytosol)
   Genes: RCAS_RS06625
   KEGG R00485

11. L-Aspartic acid:oxygen oxidoreductase (deaminating), EC 1.4.3.16, 1.4.3.2
   H2O + O2 + L-Aspartate → NH3 + H2O2 + Oxaloacetate  (cytosol)
   Genes: RCAS_RS05120
   KEGG R00357

12. L-Citrulline:L-aspartate ligase (AMP-forming), EC 6.3.4.5
   ATP + L-Aspartate + Citrulline ⇌ PPi + AMP + 2 H+ + L-Argininosuccinate  (cytosol)
   Genes: RCAS_RS17335
   KEGG R01954

13. 2-(Nomega-L-arginino)succinate arginine-lyase (fumarate-forming), EC 4.3.2.1
   L-Argininosuccinate ⇌ L-Arginine + Fumarate  (cytosol)
   Genes: RCAS_RS15855
   KEGG R01086

14. L-Alanine:NAD+ oxidoreductase (deaminating), EC 1.4.1.1
   H2O + NAD + L-Alanine ⇌ NADH + NH3 + Pyruvate + H+  (cytosol)
   Genes: RCAS_RS19570
   KEGG R00396